Transport in an organism or community that the file does not name (part 62 of 111)
Subsystem of modelKMX_Inulinase (edkerk/pcSecYeastSpecies), a genome-scale metabolic model of an organism or community that the file does not name. It holds 21474 reactions and 269 genes.
The model file names no subsystems; reactions are grouped by the subsystem or pathway that their identifiers have in BiGG, VMH, KEGG or MetaCyc, so a group may be only a fragment of its pathway.

10312. KLMA 40217 OG M1 M9 ERAD sec Dsk2p Rad23p Png1p Uba1p complex (KLMA_40217_ERAD7A_sec_Dsk2p_Rad23p_Png1p_Uba1p_complex)
   KLMA 40217 OG M1 M9 misf G6 [cytoplasm] -> 10 N-acetyl-alpha-D-glucosamine 1-phosphate [cytoplasm] + 36 D-mannose [endoplasmic reticulum] + KLMA 40217 misfolding [cytoplasm]

10313. KLMA 40217 OG M1 M8 GNG G4 GOG G2 mature LDSV Arf1p Sec3p Sec5p Sec6p Sec8p Sec10p Sec15p Exo70p Exo84p Sec4p Chc1p Clc1p (KLMA_40217_LDSV_sec_Arf1p_Sec3p_Sec5p_Sec6p_Sec8p_Sec10p_Sec15p_Exo70p_Exo84p_Sec4p_Chc1p_Clc1p_complex)
   H2O [cytoplasm] + GTP [cytoplasm] + KLMA 40217 OG M1 M8 GNG G4 GOG G2 mature[Golgi] [Golgi] -> H+ [cytoplasm] + phosphate [cytoplasm] + GDP [cytoplasm] + KLMA_40217_folding [cell envelope]

10314. r_0121_1_complex_formation
   KLMA_40217_folding [cell envelope] -> r 0121 1 complex [cytoplasm]

10315. Importing KLMA_40238 into m (KLMA_40238_importing_m)
   KLMA 40238 peptide [cytoplasm] -> KLMA 40238 peptide [mitochondrion]

10316. export KLMA_40238 subunit from m (KLMA_40238_subunit_export_m)
   KLMA 40238 subunit [mitochondrion] -> KLMA 40238 subunit [cytoplasm]

10317. KLMA_40244_Post_translation_PSTA_sec_BIP_NEFS_complex
   37 ATP [cytoplasm] + 37 H2O [cytoplasm] + KLMA 40244 translocate 3 [cytoplasm] -> 37 H+ [cytoplasm] + 37 ADP [cytoplasm] + 37 phosphate [cytoplasm] + KLMA_40244 [endoplasmic reticulum]

10318. KLMA_40244_Survaliancecplx formation of misfoled protein_Yos9p_Hrd1p_Hrd3p (KLMA_40244_ERADL_sec_Sbh1p_Sss1p_Ssh1p_Cdc48p_Ubx2p_Ufd1p_Npl4p_complex)
   8 Ubiquitin for Transfer [cytoplasm] + KLMA_40244_misf_G5 [endoplasmic reticulum] -> 8 Ubiquitin [cytoplasm] + KLMA 40244 misf G6 [cytoplasm]

10319. KLMA 40244 mature LDSV Arf1p Sec3p Sec5p Sec6p Sec8p Sec10p Sec15p Exo70p Exo84p Sec4p Chc1p Clc1p (KLMA_40244_LDSV_sec_Arf1p_Sec3p_Sec5p_Sec6p_Sec8p_Sec10p_Sec15p_Exo70p_Exo84p_Sec4p_Chc1p_Clc1p_complex)
   H2O [cytoplasm] + GTP [cytoplasm] + KLMA 40244 mature[Golgi] [Golgi] -> H+ [cytoplasm] + phosphate [cytoplasm] + GDP [cytoplasm] + KLMA_40244_folding [cell envelope]

10320. r_1220_3_complex_formation
   KLMA_40244_folding [cell envelope] -> r 1220 3 complex [cytoplasm]

10321. r_1221_2_complex_formation
   KLMA_40244_folding [cell envelope] -> r 1221 2 complex [cytoplasm]

10322. r_1224_2_complex_formation
   KLMA_40244_folding [cell envelope] -> r 1224 2 complex [cytoplasm]

10323. r_1226_2_complex_formation
   KLMA_40244_folding [cell envelope] -> r 1226 2 complex [cytoplasm]

10324. r_1233_2_complex_formation
   KLMA_40244_folding [cell envelope] -> r 1233 2 complex [cytoplasm]

10325. r_1235_2_complex_formation
   KLMA_40244_folding [cell envelope] -> r 1235 2 complex [cytoplasm]

10326. r_1237_2_complex_formation
   KLMA_40244_folding [cell envelope] -> r 1237 2 complex [cytoplasm]

10327. r_1238_3_complex_formation
   KLMA_40244_folding [cell envelope] -> r 1238 3 complex [cytoplasm]

10328. r_1239_2_complex_formation
   KLMA_40244_folding [cell envelope] -> r 1239 2 complex [cytoplasm]

10329. r_1243_5_complex_formation
   KLMA_40244_folding [cell envelope] -> r 1243 5 complex [cytoplasm]

10330. r_1244_3_complex_formation
   KLMA_40244_folding [cell envelope] -> r 1244 3 complex [cytoplasm]

10331. r_1245_2_complex_formation
   KLMA_40244_folding [cell envelope] -> r 1245 2 complex [cytoplasm]

10332. r_1246_3_complex_formation
   KLMA_40244_folding [cell envelope] -> r 1246 3 complex [cytoplasm]

10333. r_1247_2_complex_formation
   KLMA_40244_folding [cell envelope] -> r 1247 2 complex [cytoplasm]

10334. r_1248_6_complex_formation
   KLMA_40244_folding [cell envelope] -> r 1248 6 complex [cytoplasm]

10335. r_1249_2_complex_formation
   KLMA_40244_folding [cell envelope] -> r 1249 2 complex [cytoplasm]

10336. r_1250_3_complex_formation
   KLMA_40244_folding [cell envelope] -> r 1250 3 complex [cytoplasm]

10337. r_1251_2_complex_formation
   KLMA_40244_folding [cell envelope] -> r 1251 2 complex [cytoplasm]

10338. r_1252_3_complex_formation
   KLMA_40244_folding [cell envelope] -> r 1252 3 complex [cytoplasm]

10339. r_1253_2_complex_formation
   KLMA_40244_folding [cell envelope] -> r 1253 2 complex [cytoplasm]

10340. r_1254_3_complex_formation
   KLMA_40244_folding [cell envelope] -> r 1254 3 complex [cytoplasm]

10341. r_1255_2_complex_formation
   KLMA_40244_folding [cell envelope] -> r 1255 2 complex [cytoplasm]

10342. r_1256_6_complex_formation
   KLMA_40244_folding [cell envelope] -> r 1256 6 complex [cytoplasm]

10343. r_1257_2_complex_formation
   KLMA_40244_folding [cell envelope] -> r 1257 2 complex [cytoplasm]

10344. r_1258_3_complex_formation
   KLMA_40244_folding [cell envelope] -> r 1258 3 complex [cytoplasm]

10345. r_1259_2_complex_formation
   KLMA_40244_folding [cell envelope] -> r 1259 2 complex [cytoplasm]

10346. r_1260_6_complex_formation
   KLMA_40244_folding [cell envelope] -> r 1260 6 complex [cytoplasm]

10347. r_1261_2_complex_formation
   KLMA_40244_folding [cell envelope] -> r 1261 2 complex [cytoplasm]

10348. r_1262_3_complex_formation
   KLMA_40244_folding [cell envelope] -> r 1262 3 complex [cytoplasm]

10349. r_1263_2_complex_formation
   KLMA_40244_folding [cell envelope] -> r 1263 2 complex [cytoplasm]

10350. r_1264_3_complex_formation
   KLMA_40244_folding [cell envelope] -> r 1264 3 complex [cytoplasm]

10351. r_1265_2_complex_formation
   KLMA_40244_folding [cell envelope] -> r 1265 2 complex [cytoplasm]

10352. r_1266_3_complex_formation
   KLMA_40244_folding [cell envelope] -> r 1266 3 complex [cytoplasm]

10353. r_1267_2_complex_formation
   KLMA_40244_folding [cell envelope] -> r 1267 2 complex [cytoplasm]

10354. r_1268_3_complex_formation
   KLMA_40244_folding [cell envelope] -> r 1268 3 complex [cytoplasm]

10355. r_1269_2_complex_formation
   KLMA_40244_folding [cell envelope] -> r 1269 2 complex [cytoplasm]

10356. r_1270_3_complex_formation
   KLMA_40244_folding [cell envelope] -> r 1270 3 complex [cytoplasm]

10357. r_1271_2_complex_formation
   KLMA_40244_folding [cell envelope] -> r 1271 2 complex [cytoplasm]

10358. r_1272_3_complex_formation
   KLMA_40244_folding [cell envelope] -> r 1272 3 complex [cytoplasm]

10359. r_1273_2_complex_formation
   KLMA_40244_folding [cell envelope] -> r 1273 2 complex [cytoplasm]

10360. r_1274_3_complex_formation
   KLMA_40244_folding [cell envelope] -> r 1274 3 complex [cytoplasm]

10361. r_1275_2_complex_formation
   KLMA_40244_folding [cell envelope] -> r 1275 2 complex [cytoplasm]

10362. r_1282_3_complex_formation
   KLMA_40244_folding [cell envelope] -> r 1282 3 complex [cytoplasm]

10363. r_1283_2_complex_formation
   KLMA_40244_folding [cell envelope] -> r 1283 2 complex [cytoplasm]

10364. r_1284_3_complex_formation
   KLMA_40244_folding [cell envelope] -> r 1284 3 complex [cytoplasm]

10365. r_1285_2_complex_formation
   KLMA_40244_folding [cell envelope] -> r 1285 2 complex [cytoplasm]

10366. r_1293_2_complex_formation
   KLMA_40244_folding [cell envelope] -> r 1293 2 complex [cytoplasm]

10367. r_1294_3_complex_formation
   KLMA_40244_folding [cell envelope] -> r 1294 3 complex [cytoplasm]

10368. r_1295_2_complex_formation
   KLMA_40244_folding [cell envelope] -> r 1295 2 complex [cytoplasm]

10369. r_1297_5_complex_formation
   KLMA_40244_folding [cell envelope] -> r 1297 5 complex [cytoplasm]

10370. KLMA_40245_Post_translation_PSTA_sec_BIP_NEFS_complex
   38 ATP [cytoplasm] + 38 H2O [cytoplasm] + KLMA 40245 translocate 3 [cytoplasm] -> 38 H+ [cytoplasm] + 38 ADP [cytoplasm] + 38 phosphate [cytoplasm] + KLMA_40245 [endoplasmic reticulum]

10371. KLMA_40245_Survaliancecplx formation of misfoled protein_Yos9p_Hrd1p_Hrd3p (KLMA_40245_ERADL_sec_Sbh1p_Sss1p_Ssh1p_Cdc48p_Ubx2p_Ufd1p_Npl4p_complex)
   8 Ubiquitin for Transfer [cytoplasm] + KLMA_40245_misf_G5 [endoplasmic reticulum] -> 8 Ubiquitin [cytoplasm] + KLMA 40245 misf G6 [cytoplasm]

10372. KLMA 40245 mature LDSV Arf1p Sec3p Sec5p Sec6p Sec8p Sec10p Sec15p Exo70p Exo84p Sec4p Chc1p Clc1p (KLMA_40245_LDSV_sec_Arf1p_Sec3p_Sec5p_Sec6p_Sec8p_Sec10p_Sec15p_Exo70p_Exo84p_Sec4p_Chc1p_Clc1p_complex)
   H2O [cytoplasm] + GTP [cytoplasm] + KLMA 40245 mature[Golgi] [Golgi] -> H+ [cytoplasm] + phosphate [cytoplasm] + GDP [cytoplasm] + KLMA_40245_folding [cell envelope]

10373. r_1220_4_complex_formation
   KLMA_40245_folding [cell envelope] -> r 1220 4 complex [cytoplasm]

10374. r_1221_3_complex_formation
   KLMA_40245_folding [cell envelope] -> r 1221 3 complex [cytoplasm]

10375. r_1224_3_complex_formation
   KLMA_40245_folding [cell envelope] -> r 1224 3 complex [cytoplasm]

10376. r_1226_3_complex_formation
   KLMA_40245_folding [cell envelope] -> r 1226 3 complex [cytoplasm]

10377. r_1233_3_complex_formation
   KLMA_40245_folding [cell envelope] -> r 1233 3 complex [cytoplasm]

10378. r_1235_3_complex_formation
   KLMA_40245_folding [cell envelope] -> r 1235 3 complex [cytoplasm]

10379. r_1237_3_complex_formation
   KLMA_40245_folding [cell envelope] -> r 1237 3 complex [cytoplasm]

10380. r_1238_4_complex_formation
   KLMA_40245_folding [cell envelope] -> r 1238 4 complex [cytoplasm]

10381. r_1239_3_complex_formation
   KLMA_40245_folding [cell envelope] -> r 1239 3 complex [cytoplasm]

10382. r_1243_6_complex_formation
   KLMA_40245_folding [cell envelope] -> r 1243 6 complex [cytoplasm]

10383. r_1244_4_complex_formation
   KLMA_40245_folding [cell envelope] -> r 1244 4 complex [cytoplasm]

10384. r_1245_3_complex_formation
   KLMA_40245_folding [cell envelope] -> r 1245 3 complex [cytoplasm]

10385. r_1246_4_complex_formation
   KLMA_40245_folding [cell envelope] -> r 1246 4 complex [cytoplasm]

10386. r_1247_3_complex_formation
   KLMA_40245_folding [cell envelope] -> r 1247 3 complex [cytoplasm]

10387. r_1248_7_complex_formation
   KLMA_40245_folding [cell envelope] -> r 1248 7 complex [cytoplasm]

10388. r_1249_3_complex_formation
   KLMA_40245_folding [cell envelope] -> r 1249 3 complex [cytoplasm]

10389. r_1250_4_complex_formation
   KLMA_40245_folding [cell envelope] -> r 1250 4 complex [cytoplasm]

10390. r_1251_3_complex_formation
   KLMA_40245_folding [cell envelope] -> r 1251 3 complex [cytoplasm]

10391. r_1252_4_complex_formation
   KLMA_40245_folding [cell envelope] -> r 1252 4 complex [cytoplasm]

10392. r_1253_3_complex_formation
   KLMA_40245_folding [cell envelope] -> r 1253 3 complex [cytoplasm]

10393. r_1254_4_complex_formation
   KLMA_40245_folding [cell envelope] -> r 1254 4 complex [cytoplasm]

10394. r_1255_3_complex_formation
   KLMA_40245_folding [cell envelope] -> r 1255 3 complex [cytoplasm]

10395. r_1256_7_complex_formation
   KLMA_40245_folding [cell envelope] -> r 1256 7 complex [cytoplasm]

10396. r_1257_3_complex_formation
   KLMA_40245_folding [cell envelope] -> r 1257 3 complex [cytoplasm]

10397. r_1258_4_complex_formation
   KLMA_40245_folding [cell envelope] -> r 1258 4 complex [cytoplasm]

10398. r_1259_3_complex_formation
   KLMA_40245_folding [cell envelope] -> r 1259 3 complex [cytoplasm]

10399. r_1260_7_complex_formation
   KLMA_40245_folding [cell envelope] -> r 1260 7 complex [cytoplasm]

10400. r_1261_3_complex_formation
   KLMA_40245_folding [cell envelope] -> r 1261 3 complex [cytoplasm]

10401. r_1262_4_complex_formation
   KLMA_40245_folding [cell envelope] -> r 1262 4 complex [cytoplasm]

10402. r_1263_3_complex_formation
   KLMA_40245_folding [cell envelope] -> r 1263 3 complex [cytoplasm]

10403. r_1264_4_complex_formation
   KLMA_40245_folding [cell envelope] -> r 1264 4 complex [cytoplasm]

10404. r_1265_3_complex_formation
   KLMA_40245_folding [cell envelope] -> r 1265 3 complex [cytoplasm]

10405. r_1266_4_complex_formation
   KLMA_40245_folding [cell envelope] -> r 1266 4 complex [cytoplasm]

10406. r_1267_3_complex_formation
   KLMA_40245_folding [cell envelope] -> r 1267 3 complex [cytoplasm]

10407. r_1268_4_complex_formation
   KLMA_40245_folding [cell envelope] -> r 1268 4 complex [cytoplasm]

10408. r_1269_3_complex_formation
   KLMA_40245_folding [cell envelope] -> r 1269 3 complex [cytoplasm]

10409. r_1270_4_complex_formation
   KLMA_40245_folding [cell envelope] -> r 1270 4 complex [cytoplasm]

10410. r_1271_3_complex_formation
   KLMA_40245_folding [cell envelope] -> r 1271 3 complex [cytoplasm]

10411. r_1272_4_complex_formation
   KLMA_40245_folding [cell envelope] -> r 1272 4 complex [cytoplasm]

10412. r_1273_3_complex_formation
   KLMA_40245_folding [cell envelope] -> r 1273 3 complex [cytoplasm]

10413. r_1274_4_complex_formation
   KLMA_40245_folding [cell envelope] -> r 1274 4 complex [cytoplasm]

10414. r_1275_3_complex_formation
   KLMA_40245_folding [cell envelope] -> r 1275 3 complex [cytoplasm]

10415. r_1282_4_complex_formation
   KLMA_40245_folding [cell envelope] -> r 1282 4 complex [cytoplasm]

10416. r_1283_3_complex_formation
   KLMA_40245_folding [cell envelope] -> r 1283 3 complex [cytoplasm]

10417. r_1284_4_complex_formation
   KLMA_40245_folding [cell envelope] -> r 1284 4 complex [cytoplasm]

10418. r_1285_3_complex_formation
   KLMA_40245_folding [cell envelope] -> r 1285 3 complex [cytoplasm]

10419. r_1293_3_complex_formation
   KLMA_40245_folding [cell envelope] -> r 1293 3 complex [cytoplasm]

10420. r_1294_4_complex_formation
   KLMA_40245_folding [cell envelope] -> r 1294 4 complex [cytoplasm]

10421. r_1295_3_complex_formation
   KLMA_40245_folding [cell envelope] -> r 1295 3 complex [cytoplasm]

10422. r_1297_6_complex_formation
   KLMA_40245_folding [cell envelope] -> r 1297 6 complex [cytoplasm]

10423. KLMA_40257 Signal peptidase (KLMA_40257_co_translation_TC_sec_SPC_complex)
   H2O [cytoplasm] + KLMA 40257 translocate 3 [cytoplasm] -> KLMA_40257 [endoplasmic reticulum] + KLMA_40257_sp [endoplasmic reticulum]

10424. KLMA_40257_ERNG_NG_OSTC_complex ER N-glycosylation (KLMA_40257_ERNG_NG_sec_OSTC_complex)
   2 Glucose(3)Mannose(9)GlucoseNAc(2)-PP-dolichol [endoplasmic reticulum] + KLMA_40257 [endoplasmic reticulum] -> 2 dolichyl phosphate[endoplasmic reticulum] + KLMA_40257_G3M9 [endoplasmic reticulum]

10425. KLMA_40257_export sp to cytosol (KLMA_40257_export_sp_to_c)
   KLMA_40257_sp [endoplasmic reticulum] -> KLMA 40257 sp [cytoplasm]

10426. KLMA 40257 M9 ERADM sec Sbh1p Sss1p Ssh1p Cdc48p Ubx2p Ufd1p Npl4p complex (KLMA_40257_ERADM_sec_Sbh1p_Sss1p_Ssh1p_Cdc48p_Ubx2p_Ufd1p_Npl4p_complex)
   8 Ubiquitin for Transfer [cytoplasm] + KLMA_40257_M9_misf_G5 [endoplasmic reticulum] -> 8 Ubiquitin [cytoplasm] + KLMA 40257 M9 misf G6 [cytoplasm]

10427. KLMA 40257 M9 ERAD sec Dsk2p Rad23p Png1p Uba1p complex (KLMA_40257_ERAD7A_sec_Dsk2p_Rad23p_Png1p_Uba1p_complex)
   KLMA 40257 M9 misf G6 [cytoplasm] -> 4 N-acetyl-alpha-D-glucosamine 1-phosphate [cytoplasm] + 14 D-mannose [endoplasmic reticulum] + KLMA 40257 misfolding [cytoplasm]

10428. KLMA 40257 M8 GNG G4 mature GLER COPI formation Arf1p Gea1p Gea2p Rer1p Erd2p Cop1p Sec26p Sec27p Sec21p Ret2p Sec28p Ret3p (KLMA_40257_GLER_COPI_formation_sec_Arf1p_Gea1p_Gea2p_Rer1p_Erd2p_Cop1p_Sec26p_Sec27p_Sec21p_Ret2p_Sec28p_Ret3p_complex)
   2 H2O [cytoplasm] + 2 GTP [cytoplasm] + KLMA 40257 M8 GNG G4 mature[Golgi] [Golgi] -> 2 H+ [cytoplasm] + 2 phosphate [cytoplasm] + 2 GDP [cytoplasm] + KLMA 40257 M8 GNG G4 mature COPI G1 [cytoplasm]

10429. KLMA 40257 M8 GNG G4 mature GLER COPI uncoating and fission Rer1p Ret2p Cop1p Sec27p Sec21p Bet1p (KLMA_40257_GLER_COPI_uncoating_and_fission_sec_Rer1p_Ret2p_Cop1p_Sec27p_Sec21p_Bet1p_complex)
   KLMA 40257 M8 GNG G4 mature COPI G1 [cytoplasm] -> KLMA_40257_mature [endoplasmic reticulum]

10430. KLMA_40257_M8_GNG_G4_mature_GLER3_final demand (KLMA_40257_GLER3_Final_demand)
   KLMA_40257_mature [endoplasmic reticulum] -> KLMA_40257_folding [endoplasmic reticulum membrane]

10431. r_0908_4_fwd_complex_formation
   KLMA_40257_folding [endoplasmic reticulum membrane] -> r 0908 4 fwd complex [cytoplasm]

10432. r_0908_4_rvs_complex_formation
   KLMA_40257_folding [endoplasmic reticulum membrane] -> r 0908 4 rvs complex [cytoplasm]

10433. Importing KLMA_40259 into m (KLMA_40259_importing_m)
   KLMA 40259 peptide [cytoplasm] -> KLMA 40259 peptide [mitochondrion]

10434. export KLMA_40259 subunit from m (KLMA_40259_subunit_export_m)
   KLMA 40259 subunit [mitochondrion] -> KLMA 40259 subunit [cytoplasm]

10435. KLMA_40266_Post_translation_PSTA_sec_BIP_NEFS_complex
   20 ATP [cytoplasm] + 20 H2O [cytoplasm] + KLMA 40266 translocate 3 [cytoplasm] -> 20 H+ [cytoplasm] + 20 ADP [cytoplasm] + 20 phosphate [cytoplasm] + KLMA_40266 [endoplasmic reticulum]

10436. KLMA_40266_Survaliancecplx formation of misfoled protein_Yos9p_Hrd1p_Hrd3p (KLMA_40266_ERADL_sec_Sbh1p_Sss1p_Ssh1p_Cdc48p_Ubx2p_Ufd1p_Npl4p_complex)
   8 Ubiquitin for Transfer [cytoplasm] + KLMA_40266_misf_G5 [endoplasmic reticulum] -> 8 Ubiquitin [cytoplasm] + KLMA 40266 misf G6 [cytoplasm]

10437. KLMA 40266 mature GLER COPI formation Arf1p Gea1p Gea2p Rer1p Erd2p Cop1p Sec26p Sec27p Sec21p Ret2p Sec28p Ret3p (KLMA_40266_GLER_COPI_formation_sec_Arf1p_Gea1p_Gea2p_Rer1p_Erd2p_Cop1p_Sec26p_Sec27p_Sec21p_Ret2p_Sec28p_Ret3p_complex)
   2 H2O [cytoplasm] + 2 GTP [cytoplasm] + KLMA 40266 mature[Golgi] [Golgi] -> 2 H+ [cytoplasm] + 2 phosphate [cytoplasm] + 2 GDP [cytoplasm] + KLMA 40266 mature COPI G1 [cytoplasm]

10438. KLMA 40266 mature GLER COPI uncoating and fission Rer1p Ret2p Cop1p Sec27p Sec21p Bet1p (KLMA_40266_GLER_COPI_uncoating_and_fission_sec_Rer1p_Ret2p_Cop1p_Sec27p_Sec21p_Bet1p_complex)
   KLMA 40266 mature COPI G1 [cytoplasm] -> KLMA_40266_mature [endoplasmic reticulum]

10439. KLMA_40267 Signal peptidase (KLMA_40267_co_translation_TC_sec_SPC_complex)
   H2O [cytoplasm] + KLMA 40267 translocate 3 [cytoplasm] -> KLMA_40267 [endoplasmic reticulum] + KLMA_40267_sp [endoplasmic reticulum]

10440. KLMA_40267_OG_EROG_Pmt2p_Pmt5p_Pmt1p_Pmt6p_Pmt4p_Pmt3p_complex ER O-glycosylation (KLMA_40267_OG_EROG_sec_Pmt2p_Pmt5p_Pmt1p_Pmt6p_Pmt4p_Pmt3p_complex)
   dolichyl D-mannosyl phosphate [endoplasmic reticulum] + KLMA_40267 [endoplasmic reticulum] -> dolichyl phosphate[endoplasmic reticulum] + KLMA_40267_OG_M1 [endoplasmic reticulum]

10441. KLMA_40267_OG_M1_ERNG_NG_OSTC_complex ER N-glycosylation (KLMA_40267_ERNG_NG_sec_OSTC_complex)
   2 Glucose(3)Mannose(9)GlucoseNAc(2)-PP-dolichol [endoplasmic reticulum] + KLMA_40267_OG_M1 [endoplasmic reticulum] -> 2 dolichyl phosphate[endoplasmic reticulum] + KLMA_40267_OG_M1_G3M9 [endoplasmic reticulum]

10442. KLMA_40267_export sp to cytosol (KLMA_40267_export_sp_to_c)
   KLMA_40267_sp [endoplasmic reticulum] -> KLMA 40267 sp [cytoplasm]

10443. KLMA_40267_OG_M1_M9_Survaliancecplx formation of misfoled protein_Yos9p_Hrd1p_Hrd3p (KLMA_40267_ERADL_sec_Sbh1p_Sss1p_Ssh1p_Cdc48p_Ubx2p_Ufd1p_Npl4p_complex)
   8 Ubiquitin for Transfer [cytoplasm] + KLMA_40267_OG_M1_M9_misf_G5 [endoplasmic reticulum] -> 8 Ubiquitin [cytoplasm] + KLMA 40267 OG M1 M9 misf G6 [cytoplasm]

10444. KLMA 40267 OG M1 M9 ERAD sec Dsk2p Rad23p Png1p Uba1p complex (KLMA_40267_ERAD7A_sec_Dsk2p_Rad23p_Png1p_Uba1p_complex)
   KLMA 40267 OG M1 M9 misf G6 [cytoplasm] -> 4 N-acetyl-alpha-D-glucosamine 1-phosphate [cytoplasm] + 15 D-mannose [endoplasmic reticulum] + KLMA 40267 misfolding [cytoplasm]

10445. KLMA_40309 Signal peptidase (KLMA_40309_co_translation_TC_sec_SPC_complex)
   H2O [cytoplasm] + KLMA 40309 translocate 3 [cytoplasm] -> KLMA_40309 [endoplasmic reticulum] + KLMA_40309_sp [endoplasmic reticulum]

10446. KLMA_40309_export sp to cytosol (KLMA_40309_export_sp_to_c)
   KLMA_40309_sp [endoplasmic reticulum] -> KLMA 40309 sp [cytoplasm]

10447. KLMA_40309_ERADM_sec_Sbh1p_Sss1p_Ssh1p_Cdc48p_Ubx2p_Ufd1p_Npl4p_complex
   8 Ubiquitin for Transfer [cytoplasm] + KLMA_40309_misf_G5 [endoplasmic reticulum] -> 8 Ubiquitin [cytoplasm] + KLMA 40309 misf G6 [cytoplasm]

10448. KLMA 40309 mature GLER COPI formation Arf1p Gea1p Gea2p Rer1p Erd2p Cop1p Sec26p Sec27p Sec21p Ret2p Sec28p Ret3p (KLMA_40309_GLER_COPI_formation_sec_Arf1p_Gea1p_Gea2p_Rer1p_Erd2p_Cop1p_Sec26p_Sec27p_Sec21p_Ret2p_Sec28p_Ret3p_complex)
   2 H2O [cytoplasm] + 2 GTP [cytoplasm] + KLMA 40309 mature[Golgi] [Golgi] -> 2 H+ [cytoplasm] + 2 phosphate [cytoplasm] + 2 GDP [cytoplasm] + KLMA 40309 mature COPI G1 [cytoplasm]

10449. KLMA 40309 mature GLER COPI uncoating and fission Rer1p Ret2p Cop1p Sec27p Sec21p Bet1p (KLMA_40309_GLER_COPI_uncoating_and_fission_sec_Rer1p_Ret2p_Cop1p_Sec27p_Sec21p_Bet1p_complex)
   KLMA 40309 mature COPI G1 [cytoplasm] -> KLMA_40309_mature [endoplasmic reticulum]

10450. KLMA_40309_mature_GLER3_final demand (KLMA_40309_GLER3_Final_demand)
   KLMA_40309_mature [endoplasmic reticulum] -> KLMA_40309_folding [endoplasmic reticulum membrane]

10451. r_1223_19_complex_formation
   KLMA_40309_folding [endoplasmic reticulum membrane] -> r 1223 19 complex [cytoplasm]

10452. r_1225_19_complex_formation
   KLMA_40309_folding [endoplasmic reticulum membrane] -> r 1225 19 complex [cytoplasm]

10453. r_1227_18_complex_formation
   KLMA_40309_folding [endoplasmic reticulum membrane] -> r 1227 18 complex [cytoplasm]

10454. r_1229_18_complex_formation
   KLMA_40309_folding [endoplasmic reticulum membrane] -> r 1229 18 complex [cytoplasm]

10455. r_1231_18_complex_formation
   KLMA_40309_folding [endoplasmic reticulum membrane] -> r 1231 18 complex [cytoplasm]

10456. r_1280_18_complex_formation
   KLMA_40309_folding [endoplasmic reticulum membrane] -> r 1280 18 complex [cytoplasm]

10457. r_1287_18_complex_formation
   KLMA_40309_folding [endoplasmic reticulum membrane] -> r 1287 18 complex [cytoplasm]

10458. r_1290_18_complex_formation
   KLMA_40309_folding [endoplasmic reticulum membrane] -> r 1290 18 complex [cytoplasm]

10459. r_1300_17_complex_formation
   KLMA_40309_folding [endoplasmic reticulum membrane] -> r 1300 17 complex [cytoplasm]

10460. r_1302_18_complex_formation
   KLMA_40309_folding [endoplasmic reticulum membrane] -> r 1302 18 complex [cytoplasm]

10461. KLMA_40337 Signal peptidase (KLMA_40337_co_translation_TC_sec_SPC_complex)
   H2O [cytoplasm] + KLMA 40337 translocate 3 [cytoplasm] -> KLMA_40337 [endoplasmic reticulum] + KLMA_40337_sp [endoplasmic reticulum]

10462. KLMA_40337_OG_EROG_Pmt2p_Pmt5p_Pmt1p_Pmt6p_Pmt4p_Pmt3p_complex ER O-glycosylation (KLMA_40337_OG_EROG_sec_Pmt2p_Pmt5p_Pmt1p_Pmt6p_Pmt4p_Pmt3p_complex)
   dolichyl D-mannosyl phosphate [endoplasmic reticulum] + KLMA_40337 [endoplasmic reticulum] -> dolichyl phosphate[endoplasmic reticulum] + KLMA_40337_OG_M1 [endoplasmic reticulum]

10463. KLMA_40337_OG_M1_ERNG_NG_OSTC_complex ER N-glycosylation (KLMA_40337_ERNG_NG_sec_OSTC_complex)
   2 Glucose(3)Mannose(9)GlucoseNAc(2)-PP-dolichol [endoplasmic reticulum] + KLMA_40337_OG_M1 [endoplasmic reticulum] -> 2 dolichyl phosphate[endoplasmic reticulum] + KLMA_40337_OG_M1_G3M9 [endoplasmic reticulum]

10464. KLMA_40337_export sp to cytosol (KLMA_40337_export_sp_to_c)
   KLMA_40337_sp [endoplasmic reticulum] -> KLMA 40337 sp [cytoplasm]

10465. KLMA_40337_OG_M1_M9_Survaliancecplx formation of misfoled protein_Yos9p_Hrd1p_Hrd3p (KLMA_40337_ERADL_sec_Sbh1p_Sss1p_Ssh1p_Cdc48p_Ubx2p_Ufd1p_Npl4p_complex)
   8 Ubiquitin for Transfer [cytoplasm] + KLMA_40337_OG_M1_M9_misf_G5 [endoplasmic reticulum] -> 8 Ubiquitin [cytoplasm] + KLMA 40337 OG M1 M9 misf G6 [cytoplasm]

10466. KLMA 40337 OG M1 M9 ERAD sec Dsk2p Rad23p Png1p Uba1p complex (KLMA_40337_ERAD7A_sec_Dsk2p_Rad23p_Png1p_Uba1p_complex)
   KLMA 40337 OG M1 M9 misf G6 [cytoplasm] -> 4 N-acetyl-alpha-D-glucosamine 1-phosphate [cytoplasm] + 15 D-mannose [endoplasmic reticulum] + KLMA 40337 misfolding [cytoplasm]

10467. KLMA 40337 OG M1 M8 GNG G4 GOG G2 mature LDSV Arf1p Sec3p Sec5p Sec6p Sec8p Sec10p Sec15p Exo70p Exo84p Sec4p Chc1p Clc1p (KLMA_40337_LDSV_sec_Arf1p_Sec3p_Sec5p_Sec6p_Sec8p_Sec10p_Sec15p_Exo70p_Exo84p_Sec4p_Chc1p_Clc1p_complex)
   H2O [cytoplasm] + GTP [cytoplasm] + KLMA 40337 OG M1 M8 GNG G4 GOG G2 mature[Golgi] [Golgi] -> H+ [cytoplasm] + phosphate [cytoplasm] + GDP [cytoplasm] + KLMA_40337_folding [cell envelope]

10468. r_1696_complex_formation
   KLMA_40337_folding [cell envelope] -> r 1696 complex [cytoplasm]

10469. KLMA_40343 Signal peptidase (KLMA_40343_co_translation_TC_sec_SPC_complex)
   H2O [cytoplasm] + KLMA 40343 translocate 3 [cytoplasm] -> KLMA_40343 [endoplasmic reticulum] + KLMA_40343_sp [endoplasmic reticulum]

10470. KLMA_40343_OG_EROG_Pmt2p_Pmt5p_Pmt1p_Pmt6p_Pmt4p_Pmt3p_complex ER O-glycosylation (KLMA_40343_OG_EROG_sec_Pmt2p_Pmt5p_Pmt1p_Pmt6p_Pmt4p_Pmt3p_complex)
   2 dolichyl D-mannosyl phosphate [endoplasmic reticulum] + KLMA_40343 [endoplasmic reticulum] -> 2 dolichyl phosphate[endoplasmic reticulum] + KLMA_40343_OG_M1 [endoplasmic reticulum]

10471. KLMA_40343_OG_M1_ERNG_NG_OSTC_complex ER N-glycosylation (KLMA_40343_ERNG_NG_sec_OSTC_complex)
   4 Glucose(3)Mannose(9)GlucoseNAc(2)-PP-dolichol [endoplasmic reticulum] + KLMA_40343_OG_M1 [endoplasmic reticulum] -> 4 dolichyl phosphate[endoplasmic reticulum] + KLMA_40343_OG_M1_G3M9 [endoplasmic reticulum]

10472. KLMA_40343_export sp to cytosol (KLMA_40343_export_sp_to_c)
   KLMA_40343_sp [endoplasmic reticulum] -> KLMA 40343 sp [cytoplasm]

10473. KLMA_40343_OG_M1_M9_Survaliancecplx formation of misfoled protein_Yos9p_Hrd1p_Hrd3p (KLMA_40343_ERADL_sec_Sbh1p_Sss1p_Ssh1p_Cdc48p_Ubx2p_Ufd1p_Npl4p_complex)
   8 Ubiquitin for Transfer [cytoplasm] + KLMA_40343_OG_M1_M9_misf_G5 [endoplasmic reticulum] -> 8 Ubiquitin [cytoplasm] + KLMA 40343 OG M1 M9 misf G6 [cytoplasm]

10474. KLMA 40343 OG M1 M9 ERAD sec Dsk2p Rad23p Png1p Uba1p complex (KLMA_40343_ERAD7A_sec_Dsk2p_Rad23p_Png1p_Uba1p_complex)
   KLMA 40343 OG M1 M9 misf G6 [cytoplasm] -> 8 N-acetyl-alpha-D-glucosamine 1-phosphate [cytoplasm] + 30 D-mannose [endoplasmic reticulum] + KLMA 40343 misfolding [cytoplasm]

10475. KLMA 40343 OG M1 M8 GNG G4 GOG G2 mature GLER COPI formation Arf1p Gea1p Gea2p Rer1p Erd2p Cop1p Sec26p Sec27p Sec21p Ret2p Sec28p Ret3p (KLMA_40343_GLER_COPI_formation_sec_Arf1p_Gea1p_Gea2p_Rer1p_Erd2p_Cop1p_Sec26p_Sec27p_Sec21p_Ret2p_Sec28p_Ret3p_complex)
   2 H2O [cytoplasm] + 2 GTP [cytoplasm] + KLMA 40343 OG M1 M8 GNG G4 GOG G2 mature[Golgi] [Golgi] -> 2 H+ [cytoplasm] + 2 phosphate [cytoplasm] + 2 GDP [cytoplasm] + KLMA 40343 OG M1 M8 GNG G4 GOG G2 mature COPI G1 [cytoplasm]

10476. KLMA 40343 OG M1 M8 GNG G4 GOG G2 mature GLER COPI uncoating and fission Rer1p Ret2p Cop1p Sec27p Sec21p Bet1p (KLMA_40343_GLER_COPI_uncoating_and_fission_sec_Rer1p_Ret2p_Cop1p_Sec27p_Sec21p_Bet1p_complex)
   KLMA 40343 OG M1 M8 GNG G4 GOG G2 mature COPI G1 [cytoplasm] -> KLMA_40343_mature [endoplasmic reticulum]

10477. Importing KLMA_40344 into n (KLMA_40344_importing_n)
   KLMA 40344 peptide [cytoplasm] -> KLMA 40344 peptide [nucleus]

10478. export KLMA_40344 subunit from n (KLMA_40344_subunit_export_n)
   KLMA 40344 subunit [nucleus] -> KLMA 40344 subunit [cytoplasm]

10479. KLMA_40359 Signal peptidase (KLMA_40359_co_translation_TC_sec_SPC_complex)
   H2O [cytoplasm] + KLMA 40359 translocate 3 [cytoplasm] -> KLMA_40359 [endoplasmic reticulum] + KLMA_40359_sp [endoplasmic reticulum]

10480. KLMA_40359_OG_EROG_Pmt2p_Pmt5p_Pmt1p_Pmt6p_Pmt4p_Pmt3p_complex ER O-glycosylation (KLMA_40359_OG_EROG_sec_Pmt2p_Pmt5p_Pmt1p_Pmt6p_Pmt4p_Pmt3p_complex)
   dolichyl D-mannosyl phosphate [endoplasmic reticulum] + KLMA_40359 [endoplasmic reticulum] -> dolichyl phosphate[endoplasmic reticulum] + KLMA_40359_OG_M1 [endoplasmic reticulum]

10481. KLMA_40359_OG_M1_ERNG_NG_OSTC_complex ER N-glycosylation (KLMA_40359_ERNG_NG_sec_OSTC_complex)
   2 Glucose(3)Mannose(9)GlucoseNAc(2)-PP-dolichol [endoplasmic reticulum] + KLMA_40359_OG_M1 [endoplasmic reticulum] -> 2 dolichyl phosphate[endoplasmic reticulum] + KLMA_40359_OG_M1_G3M9 [endoplasmic reticulum]

10482. KLMA_40359_export sp to cytosol (KLMA_40359_export_sp_to_c)
   KLMA_40359_sp [endoplasmic reticulum] -> KLMA 40359 sp [cytoplasm]

10483. KLMA_40359_OG_M1_M9_Survaliancecplx formation of misfoled protein_Yos9p_Hrd1p_Hrd3p (KLMA_40359_ERADL_sec_Sbh1p_Sss1p_Ssh1p_Cdc48p_Ubx2p_Ufd1p_Npl4p_complex)
   8 Ubiquitin for Transfer [cytoplasm] + KLMA_40359_OG_M1_M9_misf_G5 [endoplasmic reticulum] -> 8 Ubiquitin [cytoplasm] + KLMA 40359 OG M1 M9 misf G6 [cytoplasm]

10484. KLMA 40359 OG M1 M9 ERAD sec Dsk2p Rad23p Png1p Uba1p complex (KLMA_40359_ERAD7A_sec_Dsk2p_Rad23p_Png1p_Uba1p_complex)
   KLMA 40359 OG M1 M9 misf G6 [cytoplasm] -> 4 N-acetyl-alpha-D-glucosamine 1-phosphate [cytoplasm] + 15 D-mannose [endoplasmic reticulum] + KLMA 40359 misfolding [cytoplasm]

10485. KLMA 40359 OG M1 M8 GNG G4 GOG G2 mature HDSVI Arf1p Pep12p Swa2p Chc1p Clc1p Apl4p Apl2p Apm1p Aps1p (KLMA_40359_HDSVI_sec_Arf1p_Pep12p_Swa2p_Chc1p_Clc1p_Apl4p_Apl2p_Apm1p_Aps1p_complex)
   H2O [cytoplasm] + GTP [cytoplasm] + KLMA 40359 OG M1 M8 GNG G4 GOG G2 mature[Golgi] [Golgi] -> H+ [cytoplasm] + phosphate [cytoplasm] + GDP [cytoplasm] + KLMA_40359_OG_M1_M8_GNG_G4_GOG_G2_mature [cell envelope]

10486. KLMA 40359 OG M1 M8 GNG G4 GOG G2 mature HDSVII Vps1p Chc1p Clc1p (KLMA_40359_HDSVII_sec_Vps1p_Chc1p_Clc1p_complex)
   H2O [cytoplasm] + GTP [cytoplasm] + KLMA_40359_OG_M1_M8_GNG_G4_GOG_G2_mature [cell envelope] -> H+ [cytoplasm] + phosphate [cytoplasm] + GDP [cytoplasm] + KLMA 40359 folding [extracellular]

10487. r_0744_1_complex_formation
   KLMA 40359 folding [extracellular] -> r 0744 1 complex [cytoplasm]

10488. KLMA_40361 Signal peptidase (KLMA_40361_co_translation_TC_sec_SPC_complex)
   H2O [cytoplasm] + KLMA 40361 translocate 3 [cytoplasm] -> KLMA_40361 [endoplasmic reticulum] + KLMA_40361_sp [endoplasmic reticulum]

10489. KLMA_40361_OG_EROG_Pmt2p_Pmt5p_Pmt1p_Pmt6p_Pmt4p_Pmt3p_complex ER O-glycosylation (KLMA_40361_OG_EROG_sec_Pmt2p_Pmt5p_Pmt1p_Pmt6p_Pmt4p_Pmt3p_complex)
   dolichyl D-mannosyl phosphate [endoplasmic reticulum] + KLMA_40361 [endoplasmic reticulum] -> dolichyl phosphate[endoplasmic reticulum] + KLMA_40361_OG_M1 [endoplasmic reticulum]

10490. KLMA_40361_export sp to cytosol (KLMA_40361_export_sp_to_c)
   KLMA_40361_sp [endoplasmic reticulum] -> KLMA 40361 sp [cytoplasm]

10491. KLMA_40361_OG_M1_Survaliancecplx formation of misfoled protein_Yos9p_Hrd1p_Hrd3p (KLMA_40361_ERADL_sec_Sbh1p_Sss1p_Ssh1p_Cdc48p_Ubx2p_Ufd1p_Npl4p_complex)
   8 Ubiquitin for Transfer [cytoplasm] + KLMA_40361_OG_M1_misf_G5 [endoplasmic reticulum] -> 8 Ubiquitin [cytoplasm] + KLMA 40361 OG M1 misf G6 [cytoplasm]

10492. KLMA 40361 OG M1 ERAD sec Dsk2p Rad23p Png1p Uba1p complex (KLMA_40361_ERAD7B_sec_Dsk2p_Rad23p_Png1p_Uba1p_complex)
   KLMA 40361 OG M1 misf G6 [cytoplasm] -> D-mannose [endoplasmic reticulum] + KLMA 40361 misfolding [cytoplasm]

10493. KLMA 40361 OG M1 GOG G2 mature LDSV Arf1p Sec3p Sec5p Sec6p Sec8p Sec10p Sec15p Exo70p Exo84p Sec4p Chc1p Clc1p (KLMA_40361_LDSV_sec_Arf1p_Sec3p_Sec5p_Sec6p_Sec8p_Sec10p_Sec15p_Exo70p_Exo84p_Sec4p_Chc1p_Clc1p_complex)
   H2O [cytoplasm] + GTP [cytoplasm] + KLMA 40361 OG M1 GOG G2 mature[Golgi] [Golgi] -> H+ [cytoplasm] + phosphate [cytoplasm] + GDP [cytoplasm] + KLMA_40361_folding [cell envelope]

10494. r_1631_5_fwd_complex_formation
   KLMA_40361_folding [cell envelope] -> r 1631 5 fwd complex [cytoplasm]

10495. r_1631_5_rvs_complex_formation
   KLMA_40361_folding [cell envelope] -> r 1631 5 rvs complex [cytoplasm]

10496. KLMA_40368_Post_translation_PSTA_sec_BIP_NEFS_complex
   9 ATP [cytoplasm] + 9 H2O [cytoplasm] + KLMA 40368 translocate 3 [cytoplasm] -> 9 H+ [cytoplasm] + 9 ADP [cytoplasm] + 9 phosphate [cytoplasm] + KLMA_40368 [endoplasmic reticulum]

10497. KLMA_40368_DSB_OG_M1_M9_Survaliancecplx formation of misfoled protein_Yos9p_Hrd1p_Hrd3p (KLMA_40368_ERADL_sec_Sbh1p_Sss1p_Ssh1p_Cdc48p_Ubx2p_Ufd1p_Npl4p_complex)
   8 Ubiquitin for Transfer [cytoplasm] + KLMA_40368_DSB_OG_M1_M9_misf_G5 [endoplasmic reticulum] -> 8 Ubiquitin [cytoplasm] + KLMA 40368 DSB OG M1 M9 misf G6 [cytoplasm]

10498. KLMA 40368 DSB OG M1 M9 ERAD sec Dsk2p Rad23p Png1p Uba1p complex (KLMA_40368_ERAD7A_sec_Dsk2p_Rad23p_Png1p_Uba1p_complex)
   KLMA 40368 DSB OG M1 M9 misf G6 [cytoplasm] -> 2 N-acetyl-alpha-D-glucosamine 1-phosphate [cytoplasm] + 8 D-mannose [endoplasmic reticulum] + KLMA 40368 misfolding [cytoplasm]

10499. KLMA 40368 DSB OG M1 M8 GNG G4 GOG G2 mature transportFromGolgiToOthercompartment (KLMA_40368_transportFromGolgiToOthercompartment)
   KLMA 40368 DSB OG M1 M8 GNG G4 GOG G2 mature[Golgi] [Golgi] -> KLMA 40368 folding [peroxisome]

10500. r_0716_fwd_complex_formation
   KLMA 40368 folding [peroxisome] -> r 0716 fwd complex [cytoplasm]

10501. r_0716_rvs_complex_formation
   KLMA 40368 folding [peroxisome] -> r 0716 rvs complex [cytoplasm]

10502. KLMA_40391 Signal peptidase (KLMA_40391_co_translation_TC_sec_SPC_complex)
   H2O [cytoplasm] + KLMA 40391 translocate 3 [cytoplasm] -> KLMA_40391 [endoplasmic reticulum] + KLMA_40391_sp [endoplasmic reticulum]

10503. KLMA_40391_ERNG_NG_OSTC_complex ER N-glycosylation (KLMA_40391_ERNG_NG_sec_OSTC_complex)
   3 Glucose(3)Mannose(9)GlucoseNAc(2)-PP-dolichol [endoplasmic reticulum] + KLMA_40391 [endoplasmic reticulum] -> 3 dolichyl phosphate[endoplasmic reticulum] + KLMA_40391_G3M9 [endoplasmic reticulum]

10504. KLMA_40391_export sp to cytosol (KLMA_40391_export_sp_to_c)
   KLMA_40391_sp [endoplasmic reticulum] -> KLMA 40391 sp [cytoplasm]

10505. KLMA_40391_M9_Survaliancecplx formation of misfoled protein_Yos9p_Hrd1p_Hrd3p (KLMA_40391_ERADL_sec_Sbh1p_Sss1p_Ssh1p_Cdc48p_Ubx2p_Ufd1p_Npl4p_complex)
   8 Ubiquitin for Transfer [cytoplasm] + KLMA_40391_M9_misf_G5 [endoplasmic reticulum] -> 8 Ubiquitin [cytoplasm] + KLMA 40391 M9 misf G6 [cytoplasm]

10506. KLMA 40391 M9 ERAD sec Dsk2p Rad23p Png1p Uba1p complex (KLMA_40391_ERAD7A_sec_Dsk2p_Rad23p_Png1p_Uba1p_complex)
   KLMA 40391 M9 misf G6 [cytoplasm] -> 6 N-acetyl-alpha-D-glucosamine 1-phosphate [cytoplasm] + 21 D-mannose [endoplasmic reticulum] + KLMA 40391 misfolding [cytoplasm]

10507. KLMA 40391 M8 GNG G4 mature transportFromGolgiToOthercompartment (KLMA_40391_transportFromGolgiToOthercompartment)
   KLMA 40391 M8 GNG G4 mature[Golgi] [Golgi] -> KLMA 40391 folding [cytoplasm]

10508. Importing KLMA_40404 into m (KLMA_40404_importing_m)
   KLMA 40404 peptide [cytoplasm] -> KLMA 40404 peptide [mitochondrion]

10509. export KLMA_40404 subunit from m (KLMA_40404_subunit_export_m)
   KLMA 40404 subunit [mitochondrion] -> KLMA 40404 subunit [cytoplasm]

10510. KLMA_40417_Post_translation_PSTA_sec_BIP_NEFS_complex
   21 ATP [cytoplasm] + 21 H2O [cytoplasm] + KLMA 40417 translocate 3 [cytoplasm] -> 21 H+ [cytoplasm] + 21 ADP [cytoplasm] + 21 phosphate [cytoplasm] + KLMA_40417 [endoplasmic reticulum]

10511. KLMA_40417_Survaliancecplx formation of misfoled protein_Yos9p_Hrd1p_Hrd3p (KLMA_40417_ERADL_sec_Sbh1p_Sss1p_Ssh1p_Cdc48p_Ubx2p_Ufd1p_Npl4p_complex)
   8 Ubiquitin for Transfer [cytoplasm] + KLMA_40417_misf_G5 [endoplasmic reticulum] -> 8 Ubiquitin [cytoplasm] + KLMA 40417 misf G6 [cytoplasm]

10512. KLMA 40417 mature LDSV Arf1p Sec3p Sec5p Sec6p Sec8p Sec10p Sec15p Exo70p Exo84p Sec4p Chc1p Clc1p (KLMA_40417_LDSV_sec_Arf1p_Sec3p_Sec5p_Sec6p_Sec8p_Sec10p_Sec15p_Exo70p_Exo84p_Sec4p_Chc1p_Clc1p_complex)
   H2O [cytoplasm] + GTP [cytoplasm] + KLMA 40417 mature[Golgi] [Golgi] -> H+ [cytoplasm] + phosphate [cytoplasm] + GDP [cytoplasm] + KLMA_40417_folding [cell envelope]

10513. r_0177_10_complex_formation
   KLMA_40417_folding [cell envelope] -> r 0177 10 complex [cytoplasm]

10514. KLMA_40419_Post_translation_PSTA_sec_BIP_NEFS_complex
   8 ATP [cytoplasm] + 8 H2O [cytoplasm] + KLMA 40419 translocate 3 [cytoplasm] -> 8 H+ [cytoplasm] + 8 ADP [cytoplasm] + 8 phosphate [cytoplasm] + KLMA_40419 [endoplasmic reticulum]

10515. KLMA_40419_Survaliancecplx formation of misfoled protein_Yos9p_Hrd1p_Hrd3p (KLMA_40419_ERADL_sec_Sbh1p_Sss1p_Ssh1p_Cdc48p_Ubx2p_Ufd1p_Npl4p_complex)
   8 Ubiquitin for Transfer [cytoplasm] + KLMA_40419_misf_G5 [endoplasmic reticulum] -> 8 Ubiquitin [cytoplasm] + KLMA 40419 misf G6 [cytoplasm]

10516. KLMA 40419 mature LDSV Arf1p Sec3p Sec5p Sec6p Sec8p Sec10p Sec15p Exo70p Exo84p Sec4p Chc1p Clc1p (KLMA_40419_LDSV_sec_Arf1p_Sec3p_Sec5p_Sec6p_Sec8p_Sec10p_Sec15p_Exo70p_Exo84p_Sec4p_Chc1p_Clc1p_complex)
   H2O [cytoplasm] + GTP [cytoplasm] + KLMA 40419 mature[Golgi] [Golgi] -> H+ [cytoplasm] + phosphate [cytoplasm] + GDP [cytoplasm] + KLMA_40419_folding [cell envelope]

10517. r_1328_complex_formation
   KLMA_40419_folding [cell envelope] -> r 1328 complex [cytoplasm]

10518. r_1353_1_complex_formation
   KLMA_40419_folding [cell envelope] -> r 1353 1 complex [cytoplasm]

10519. KLMA_40436 Signal peptidase (KLMA_40436_co_translation_TC_sec_SPC_complex)
   H2O [cytoplasm] + KLMA 40436 translocate 3 [cytoplasm] -> KLMA_40436 [endoplasmic reticulum] + KLMA_40436_sp [endoplasmic reticulum]

10520. KLMA_40436_OG_EROG_Pmt2p_Pmt5p_Pmt1p_Pmt6p_Pmt4p_Pmt3p_complex ER O-glycosylation (KLMA_40436_OG_EROG_sec_Pmt2p_Pmt5p_Pmt1p_Pmt6p_Pmt4p_Pmt3p_complex)
   dolichyl D-mannosyl phosphate [endoplasmic reticulum] + KLMA_40436 [endoplasmic reticulum] -> dolichyl phosphate[endoplasmic reticulum] + KLMA_40436_OG_M1 [endoplasmic reticulum]

10521. KLMA_40436_OG_M1_ERNG_NG_OSTC_complex ER N-glycosylation (KLMA_40436_ERNG_NG_sec_OSTC_complex)
   Glucose(3)Mannose(9)GlucoseNAc(2)-PP-dolichol [endoplasmic reticulum] + KLMA_40436_OG_M1 [endoplasmic reticulum] -> dolichyl phosphate[endoplasmic reticulum] + KLMA_40436_OG_M1_G3M9 [endoplasmic reticulum]

10522. KLMA_40436_export sp to cytosol (KLMA_40436_export_sp_to_c)
   KLMA_40436_sp [endoplasmic reticulum] -> KLMA 40436 sp [cytoplasm]

10523. KLMA_40436_OG_M1_M9_Survaliancecplx formation of misfoled protein_Yos9p_Hrd1p_Hrd3p (KLMA_40436_ERADL_sec_Sbh1p_Sss1p_Ssh1p_Cdc48p_Ubx2p_Ufd1p_Npl4p_complex)
   8 Ubiquitin for Transfer [cytoplasm] + KLMA_40436_OG_M1_M9_misf_G5 [endoplasmic reticulum] -> 8 Ubiquitin [cytoplasm] + KLMA 40436 OG M1 M9 misf G6 [cytoplasm]

10524. KLMA 40436 OG M1 M9 ERAD sec Dsk2p Rad23p Png1p Uba1p complex (KLMA_40436_ERAD7A_sec_Dsk2p_Rad23p_Png1p_Uba1p_complex)
   KLMA 40436 OG M1 M9 misf G6 [cytoplasm] -> 2 N-acetyl-alpha-D-glucosamine 1-phosphate [cytoplasm] + 8 D-mannose [endoplasmic reticulum] + KLMA 40436 misfolding [cytoplasm]